P2_F11 (Mvgnu/glyclact): Aromatic Compounds Degradation, Phenylacetyl CoA Catabolom
Organism: an organism or community that the file does not name
3 reactions and 2 genes.
The model file names no subsystems; reactions are grouped by the subsystem or pathway that their identifiers have in BiGG, VMH, KEGG or MetaCyc, so a group may be only a fragment of its pathway.

- H+ + Phenylpyruvate -> CO2 + Phenylacetaldehyde in the cytosol. Phenylpyruvate decarboxylase (EC 4.1.1.-, 4.1.1.43), encoded by PLHLHKII_02027. Rhea 14185, 14186; KEGG R01377; MetaNetX MNXR125761.
- 2 Ferricytochrome c C42H52FeN8O6S2 [cytosol] + Reduced pyrroloquinoline-quinone [periplasm] -> 2 Ferrocytochrome c C42H53FeN8O6S2 [cytosol] + Pyrroloquinoline-quinone [periplasm]. Cytochrome c reductase  pqq dependent, no gene assigned.
- H2O + Phenethylamine + Pyrroloquinoline-quinone -> Ammonium + Phenylacetaldehyde + Reduced pyrroloquinoline-quinone in the periplasm. Phenethylamine pqq  oxidoreductase  deaminating, encoded by PLHLHKII_01805.